Path2Models BMID000000142597: Tropane, piperidine and pyridine alkaloid biosynthesis
Organism: Escherichia coli O104:H4 (strain 2009EL-2071)
4 reactions and 3 genes.
The model assigns no subsystems; reactions are grouped by the KEGG pathway of their KEGG reaction, so a group may be only a fragment of its pathway. Arrows are two-way because the pipeline did not curate directions.

1. L-Phenylalanine:2-oxoglutarate aminotransferase (MNXR32168_i), EC 2.6.1.1, 2.6.1.24, 2.6.1.42, 2.6.1.5, 2.6.1.57, 2.6.1.58, 2.6.1.60, 2.6.1.7, 2.6.1.9
   2-oxoglutarate + L-phenylalanine <-> keto-phenylpyruvate + L-glutamate  (intracellular)
   Genes: O3O_01770 or O3O_16310

2. L-phenylalanine:pyruvate aminotransferase (MNXR8072_i), EC 2.6.1.58
   pyruvate + L-phenylalanine <-> keto-phenylpyruvate + L-alanine zwitterion  (intracellular)
   Genes: O3O_01770 or O3O_16310

3. primary-amine oxidase (MNXR3833_i), EC 1.4.3.21, 1.4.3.6
   H(+) + NH4(+) + 1-methylpyrrolinium + hydrogen peroxide <-> H(+) + N-methylputrescinium(2+) + dioxygen  (intracellular)
   Genes: O3O_12090

4. primary-amine oxidase (MNXR16856_i), EC 1.4.3.21
   H(+) + H2O + dioxygen + cadaverine <-> H(+) + NH4(+) + hydrogen peroxide + 5-aminopentanal  (intracellular)
   Genes: O3O_12090